Cardiolipin Biosynthesis CL(18:0/22:5(4Z,7Z,10Z,13Z,16Z)/20:4(5Z,8Z,11Z,14Z)/16:0) (SMP0213424)

Organism: Homo sapiens
Category: Metabolite Pathway / Metabolic

Description
Cardiolipin (CL) is an important component of the inner mitochondrial membrane where it constitutes about 20% of the total lipid composition. It is essential for the optimal function of numerous enzymes that are involved in mitochondrial energy metabolism (Wikipedia). Cardiolipin biosynthesis occurs mainly in the mitochondria, but there also exists an alternative synthesis route for CDP-diacylglycerol that takes place in the endoplasmic reticulum. This second route may supplement this pathway. All membrane-localized enzymes are coloured dark green in the image. First, dihydroxyacetone phosphate (or glycerone phosphate) from glycolysis is used by the cytosolic enzyme glycerol-3-phosphate dehydrogenase [NAD(+)] to synthesize sn-glycerol 3-phosphate. Second, the mitochondrial outer membrane enzyme glycerol-3-phosphate acyltransferase esterifies an acyl-group to the sn-1 position of sn-glycerol 3-phosphate to form 1-acyl-sn-glycerol 3-phosphate (lysophosphatidic acid or LPA). Third, the enzyme 1-acyl-sn-glycerol-3-phosphate acyltransferase converts LPA into phosphatidic acid (PA or 1,2-diacyl-sn-glycerol 3-phosphate) by esterifying an acyl-group to the sn-2 position of the glycerol backbone. PA is then transferred to the inner mitochondrial membrane to continue cardiolipin synthesis. Fourth, magnesium-dependent phosphatidate cytidylyltransferase catalyzes the conversion of PA into CDP-diacylglycerol. Fifth, CDP-diacylglycerol--glycerol-3-phosphate 3-phosphatidyltransferase synthesizes phosphatidylglycerophosphate (PGP). Sixth, phosphatidylglycerophosphatase and protein-tyrosine phosphatase dephosphorylates PGP to form phosphatidylglycerol (PG). Last, cardiolipin synthase catalyzes the synthesis of cardiolipin by transferring a phosphatidyl group from a second CDP-diacylglycerol to PG. It requires a divalent metal cation cofactor.

Reactions among these elements
1. Dihydroxyacetone phosphate + NADH => Glycerol 3-phosphate + NAD; catalysed by Glycerol-3-phosphate dehydrogenase [NAD(+)], cytoplasmic (GPD1)
2. LysoPA(18:0/0:0) + Osbondoyl-CoA => PA(18:0/22:5(4Z,7Z,10Z,13Z,16Z)) + Coenzyme A; catalysed by 1-Acyl-sn-glycerol-3-phosphate acyltransferase epsilon (AGPAT5)
3. Cytidine triphosphate + PA(18:0/22:5(4Z,7Z,10Z,13Z,16Z)) => Pyrophosphate + CDP-DG(18:0/22:5(4Z,7Z,10Z,13Z,16Z)); catalysed by Phosphatidate cytidylyltransferase 2 (CDS2)
4. CDP-DG(18:0/22:5(4Z,7Z,10Z,13Z,16Z)) + Glycerol 3-phosphate => PGP(18:0/22:5(4Z,7Z,10Z,13Z,16Z)) + Cytidine monophosphate; catalysed by CDP-diacylglycerol--glycerol-3-phosphate 3-phosphatidyltransferase, mitochondrial (PGS1)

Proteins
Glycerol-3-phosphate dehydrogenase [NAD(+)], cytoplasmic (GPD1, P21695); 1-Acyl-sn-glycerol-3-phosphate acyltransferase epsilon (AGPAT5, Q9NUQ2); Phosphatidate cytidylyltransferase 2 (CDS2, O95674); CDP-diacylglycerol--glycerol-3-phosphate 3-phosphatidyltransferase, mitochondrial (PGS1, Q32NB8); Phosphatidylglycerophosphatase and protein-tyrosine phosphatase 1 (PTPMT1, Q8WUK0); Cardiolipin synthase (CRLS1, Q9UJA2); Glycerol-3-phosphate acyltransferase

Genes in the diagram
GPAM

Metabolites
CDP-DG(18:0/22:5(4Z,7Z,10Z,13Z,16Z)); CDP-DG(20:4(5Z,8Z,11Z,14Z)/16:0); Coenzyme A; Cytidine monophosphate; Cytidine triphosphate; Dihydroxyacetone phosphate; Glycerol 3-phosphate; Heptadecanoyl-CoA; Hydrogen Ion; LysoPA(18:0/0:0); NAD; NADH; Osbondoyl-CoA; PA(18:0/22:5(4Z,7Z,10Z,13Z,16Z)); PG(16:0/16:0); PGP(18:0/22:5(4Z,7Z,10Z,13Z,16Z)); Phosphate; Pyrophosphate; Water

References
PMID 16678169, PMID 21173190, PMID 22409430, PMID 18238778, PMID 16460752, PMID 24549054, PMID 7772607, PMID 14702039, PMID 17974005